Organism: Homo sapiens
Category: Metabolic

## Reactions and transport
1. NADH + Dihydroxyacetone phosphate + Hydrogen Ion => NAD + Glycerol 3-phosphate; enzyme: Glycerol-3-phosphate dehydrogenase [NAD(+)], cytoplasmic (GPD1)
2. Octanoyl-CoA + Glycerol 3-phosphate => Coenzyme A + LPA(8:0/0:0); enzyme: Glycerol-3-phosphate acyltransferase 1, mitochondrial (GPAM)
3. LPA(8:0/0:0) + Heneicosanoyl-CoA => Coenzyme A + PA(8:0/21:0); enzyme: 1-acyl-sn-glycerol-3-phosphate acyltransferase alpha (AGPAT1)
4. PA(8:0/21:0) + Water => Phosphate + DG(8:0/21:0/0:0); enzyme: Phosphatidate phosphatase LPIN1 (LPIN1)
5. Isohexadecanoyl-CoA + DG(8:0/21:0/0:0) => Coenzyme A + TG(8:0/21:0/i-16:0); enzyme: Diacylglycerol O-acyltransferase 1 (DGAT1)

## Linked pathways
Glycolysis via Dihydroxyacetone phosphate

## Proteins
Glycerol-3-phosphate acyltransferase 1, mitochondrial (GPAM, Q9HCL2); Glycerol-3-phosphate dehydrogenase [NAD(+)], cytoplasmic (GPD1, P21695); 1-acyl-sn-glycerol-3-phosphate acyltransferase alpha (AGPAT1, Q99943); Diacylglycerol O-acyltransferase 1 (DGAT1, O75907); Phosphatidate phosphatase LPIN1 (LPIN1, Q14693)

## Metabolites
Coenzyme A; DG(8:0/21:0/0:0); Dihydroxyacetone phosphate; Glycerol 3-phosphate; Heneicosanoyl-CoA; Hydrogen Ion; Isohexadecanoyl-CoA; LPA(8:0/0:0); NAD; NADH; Octanoyl-CoA; PA(8:0/21:0); Phosphate; TG(8:0/21:0/i-16:0); Water

## Summary
A triglyceride (TG, triacylglycerol, TAG, or triacylglyceride) is an ester derived from glycerol and three fatty acids. Triglycerides are the main constituents of body fat in humans and other animals, as well as vegetable fat. They are also present in the blood to enable the bidirectional transference of adipose fat and blood glucose from the liver, and are a major component of human skin oils. (Wikipedia) De novo biosynthesis of triglycerides is also known as the phosphatidic acid pathway, and it is mainly associated with the liver and adipose tissue. All membrane-localized enzymes are coloured dark green in the image. First, dihydroxyacetone phosphate (or glycerone phosphate) from glycolysis is used by the cytosolic enzyme glycerol-3-phosphate dehydrogenase [NAD(+)] to synthesize sn-glycerol 3-phosphate. Second, the mitochondrial outer membrane enzyme glycerol-3-phosphate acyltransferase esterifies an acyl-group to the sn-1 position of sn-glycerol 3-phosphate to form 1-acyl-sn-glycerol 3-phosphate (lysophosphatidic acid or LPA). The next three steps are localized to the endoplasmic reticulum membrane. The enzyme 1-acyl-sn-glycerol-3-phosphate acyltransferase converts LPA into phosphatidic acid (1,2-diacyl-sn-glycerol 3-phosphate) by esterifying an acyl-group to the sn-2 position of the glycerol backbone. Next, magnesium-dependent phosphatidate phosphatase catalyzes the conversion of phosphatidic acid into diacylglycerol. Last, the enzyme diacylglycerol O-acyltransferase synthesizes triacylglycerol from diacylglycerol and a fatty acyl-CoA.

## References
PMID 18238778, PMID 21873652, PMID 16214399, PMID 8944226, PMID 24549054, PMID 7772607, PMID 14702039, PMID 17974005

Pathway: De Novo Triacylglycerol Biosynthesis TG(8:0/21:0/i-16:0) (SMP0037330, PW038233)